Lactobacillus murinus DSM 20452 = NBRC 14221 (Tjmoutinho/Lactobacillus): Exchange and demand reactions
Organism: Ligilactobacillus murinus DSM 20452 = NBRC 14221
96 reactions.

Boundary reactions, extracellular, both ways: Urea; H+; L-methionine R-oxide; Pb; Glycine; L-alanylglycine; ala-L-Thr-L; ala-L-glu-L; Salicin; Cd2+; GLUM; D-Fructose; H2O; L-Glutamate; Na+; Cu2+; Glycerol-3-phosphate; L-Arabinose; D-Mannitol; Cys-Gly; NH3; Fe2+; Maltose; Nicotinamide ribonucleotide; Glycerol; Gly-Met; Phosphate; L-Methionine; Zn2+; ala-L-asp-L; Sucrose; Dulcose; Gly-Phe; D-Serine; L-Serine; Xylose; D-Methionine; N-Acetyl-D-glucosamine; Butyro-betaine; Gly-Cys; Ursin; LACT; XAN; Gly-Gln; Riboflavin; Sorbitol; D-Alanine; Galactose; Mg; D-Mannose; L-Lysine; BET; Gly-Tyr; fe3; Mn2+; ARSENOBETAINE; L-Methionine S-oxide; Hg2+; Ala-Leu; gly-asp-L; D-Glucose; TRHL; D-Ribose; HYXN; crotonobetaine; gly-pro-L; Gly-Leu; BIOT; O2; gly-glu-L; Ala-Gln; Uracil; met-L-ala-L; gly-asn-L; K+; Ala-His; CELB; CO2; Cl-; L-Arginine; Dephospho-CoA; Folate; Lanosterol; L-Isoleucine; L-Valine; Sulfate; ocdca; Spermidine; Thiamin; Co2+; Heme; Menaquinone 7; L-Tryptophan; CoA; Ca2+.
Boundary reactions, cytosol, both ways: Biomass.